1496.6008 (emmamglass/ProbioticsAndWomensHealth): Monoterpenoid biosynthesis
Organism: Clostridioides difficile
3 reactions and 1 gene.
The model file names no subsystems; reactions are grouped by the subsystem or pathway that their identifiers have in BiGG, VMH, KEGG or MetaCyc, so a group may be only a fragment of its pathway.

- Limonene + NADPH + O2 + H+ => (-)-trans-Carveol + H2O + NADP in the cytosol. (-)-Limonene,NADPH:oxygen oxidoreductase (6-hydroxylating) (EC 1.14.13.48), encoded by ag:AAC25032.
- NADP + (-)-trans-Carveol <=> Carvol + NADPH + H+ in the cytosol. Carveol Dehydrogenase (EC 1.1.1.243), encoded by ag:AAC25032.
- NADPH + O2 + H+ + Limonene => Perillyl alcohol + H2O + NADP in the cytosol. (-)-Limonene,NADPH:oxygen oxidoreductase (7-hydroxylating) (EC 1.14.13.49), encoded by ag:AAC25032.